A KEGG organism pathway
Organism: Burkholderia pseudomallei BPC006 (Prokaryotes > Bacteria > Betaproteobacteria > Burkholderia)
Derived from the reference map by orthology, which does not show that the pathway is active here.
Only part of this genome's gene assignments is listed here.

Genes:
BPC006_I1570: polyphosphate kinase [K00937; EC 2.7.4.1]
BPC006_I2673: phosphopyruvate hydratase [K01689; EC 4.2.1.11]
BPC006_I2292: transcription termination factor Rho [K03628]
BPC006_I3360: molecular chaperone DnaK [K04043]
BPC006_I3196: chaperonin GroEL [K04077; EC 5.6.1.7]
BPC006_II0692: chaperonin GroEL [K04077; EC 5.6.1.7]
BPC006_I2902: ribonuclease E [K08300; EC 3.1.26.12]
BPC006_I3571: dinucleoside polyphosphate hydrolase [K08311; EC 3.6.1.-]
BPC006_I0735: putative ATP-dependent RNA helicase rhlE [K11927; EC 5.6.2.7]

This pathway is RNA degradation - Burkholderia pseudomallei BPC006.
KEGG pathway bpq03018
Class: Genetic Information Processing > Folding, sorting and degradation
